SRR9205699.asm1 (Gibbons-Lab/2021_microbiome_course_data): Fatty acid synthesis
Organism: an organism or community that the file does not name
4 reactions and 6 genes.
The model file names no subsystems; reactions are grouped by the subsystem or pathway that their identifiers have in BiGG, VMH, KEGG or MetaCyc, so a group may be only a fragment of its pathway.

reaction | equation | compartment | EC | gene rule | PMID
FASC141ACP: Fatty acid biosynthesis (n-C14:1) | Dodecanoyl-ACP (n-C12:0ACP) + 2 H+ + Malonyl-[acyl-carrier protein] + NADPH => Acyl carrier protein + CO2 + H2O + NADP+ + Cis-tetradec-7-enoyl-[acyl-carrier protein] (n-C14:1) | cytosol | - | (k141_17_20 and k141_22_8 and k141_45_83) or (k141_17_20 and k141_22_8 and k141_31_57 and k141_45_83) | -
KAS13: B-ketoacyl synthetase (octadecanoate) | Acetyl-CoA + 23 H+ + 8 Malonyl CoA + 16 NADPH => 8 CO2 + 9 CoA + 7 H2O + 16 NADP+ + Octadecanoate (n-C18:0) | cytosol | 2.3.1.41 | (k141_22_8 and k141_31_57 and k141_42_498 and k141_45_83) or (k141_22_8 and k141_23_402 and k141_31_57 and k141_42_498 and k141_45_83) | -
KAS17: B-ketoacyl synthetase (n-C18:1) | Acetyl-CoA + 22 H+ + 8 Malonyl CoA + 15 NADPH => 8 CO2 + 9 CoA + 7 H2O + 15 NADP+ + Octadecenoate (n-C18:1) | cytosol | - | (k141_22_8 and k141_31_57 and k141_42_498 and k141_45_83) or (k141_22_8 and k141_23_402 and k141_31_57 and k141_42_498 and k141_45_83) | -
KAS7: B-ketoacyl synthetase (n-C16:1) | Acetyl-CoA + 19 H+ + 7 Malonyl CoA + 13 NADPH => 7 CO2 + 8 CoA + 6 H2O + Hexadecenoate (n-C16:1) + 13 NADP+ | cytosol | - | (k141_22_8 and k141_31_57 and k141_42_498 and k141_45_83) or (k141_22_8 and k141_23_402 and k141_31_57 and k141_42_498 and k141_45_83) | -

Genes: k141_17_20, k141_22_8, k141_45_83, k141_31_57, k141_42_498, k141_23_402